One subsystem of . (ModelSEED/MicrobiomeNotebooks), a genome-scale metabolic model of Collinsella stercoris DSM 13279: 6 reactions and 8 genes.
The model file names no subsystems; reactions are grouped by the subsystem or pathway that their identifiers have in BiGG, VMH, KEGG or MetaCyc, so a group may be only a fragment of its pathway.

1. dTTP:alpha-D-glucose-1-phosphate thymidylyltransferase, EC 2.7.7.24
   Glucose-1-phosphate + TTP → PPi + dTDPglucose  (cytosol)
   Genes: NCAOKI_09340 or NCAOKI_09500

2. dTDPglucose 4,6-hydro-lyase, EC 4.2.1.46
   dTDPglucose → H2O + dTDP-4-oxo-6-deoxy-D-glucose  (cytosol)
   Genes: NCAOKI_09320 or NCAOKI_09400 or NCAOKI_09495

3. dTDP-4-dehydro-6-deoxy-D-glucose 3,5-epimerase, EC 5.1.3.13
   dTDP-4-oxo-6-deoxy-D-glucose ⇌ dTDP-4-oxo-L-rhamnose  (cytosol)
   Genes: NCAOKI_09315 or NCAOKI_09490

4. dTDP-6-deoxy-L-mannose:NADP+ 4-oxidoreductase, EC 1.1.1.133
   NADP + dTDP-rhamnose ⇌ NADPH + H+ + dTDP-4-oxo-L-rhamnose  (cytosol)
   Genes: NCAOKI_09315 or NCAOKI_09490

5. ATP:D-glucose 6-phosphotransferase, EC 2.7.1.1, 2.7.1.2
   ATP + D-Glucose ⇌ ADP + H+ + D-glucose-6-phosphate  (cytosol)
   Genes: NCAOKI_05025

6. 1D-myo-inositol-3-phosphate lyase (isomerizing), EC 5.5.1.4
   D-glucose-6-phosphate → Inositol 3-phosphate  (cytosol)

Subsystem: Streptomycin biosynthesis